One subsystem of LUCA_v0.0 (jnsturgis/LUCA_model), a genome-scale metabolic model of an organism or community that the file does not name: 30 reactions.
The model file names no subsystems; reactions are grouped by the subsystem or pathway that their identifiers have in BiGG, VMH, KEGG or MetaCyc, so a group may be only a fragment of its pathway.

- Nicotinate D-ribonucleotide + Dimethylbenzimidazole → Nicotinate + N1-(5-Phospho-alpha-D-ribosyl)-5,6-dimethylbenzimidazole + H+ in the compartment i. KEGG R04148, no gene assigned.
- N1-(5-Phospho-alpha-D-ribosyl)-5,6-dimethylbenzimidazole + H2O → alpha-Ribazole + Orthophosphate in the compartment i. KEGG R04594, no gene assigned.
- Cobamide coenzyme + GMP + H+ → Adenosine-GDP-cobinamide + alpha-Ribazole in the compartment i. KEGG R05223, no gene assigned.
- Sirohydrochlorin + Cobalt ion → Cobalt-sirohydrochlorin + 2 H+ in the compartment i. KEGG R05807, no gene assigned.
- Cobalt-sirohydrochlorin + S-Adenosyl-L-methionine → Cobalt-factor III + S-Adenosyl-L-homocysteine in the compartment i. KEGG R05808, no gene assigned.
- Cobalt-factor III + Reduced acceptor → Cobalt-precorrin 3 + Acceptor in the compartment i. KEGG R08716, no gene assigned.
- Cobalt-precorrin 3 + S-Adenosyl-L-methionine → Cobalt-precorrin 4 + S-Adenosyl-L-homocysteine in the compartment i. KEGG R05809, no gene assigned.
- Cobalt-precorrin 4 + S-Adenosyl-L-methionine → Cobalt-precorrin 5A + S-Adenosyl-L-homocysteine in the compartment i. KEGG R05810, no gene assigned.
- Cobalt-precorrin 5A + H2O → Cobalt-precorrin 5B + Acetaldehyde in the compartment i. KEGG R07772, no gene assigned.
- Cobalt-precorrin 5B + S-Adenosyl-L-methionine + H+ → Cobalt-precorrin 6 + S-Adenosyl-L-homocysteine in the compartment i. KEGG R07773, no gene assigned.
- Cobalt-precorrin 6 + NADH + H+ → Cobalt-dihydro-precorrin 6 + NAD+ in the compartment i. KEGG R05812, no gene assigned.
- Cobalt-dihydro-precorrin 6 + S-Adenosyl-L-methionine → Cobalt-precorrin 7 + S-Adenosyl-L-homocysteine + CO2 in the compartment i. KEGG R07774, no gene assigned.
- Cobalt-precorrin 7 + S-Adenosyl-L-methionine → Cobalt-precorrin 8 + S-Adenosyl-L-homocysteine in the compartment i. KEGG R07775, no gene assigned.
- Cobalt-precorrin 8 → Cobyrinate in the compartment i. KEGG R05814, no gene assigned.
- Cobyrinate + 2 L-Glutamine + 2 ATP + 2 H2O → Cob(II)yrinate a,c diamide + 2 L-Glutamate + 2 ADP + 2 Orthophosphate in the compartment i. KEGG R05815, no gene assigned.
- tRNA(Glu) + L-Glutamate + ATP → L-Glutamyl-tRNA(Glu) + Diphosphate + AMP in the compartment i. KEGG R05578, no gene assigned.
- L-Glutamyl-tRNA(Glu) + NADPH + H+ → (S)-4-Amino-5-oxopentanoate + tRNA(Glu) + NADP+ in the compartment i. KEGG R04109, no gene assigned.
- (S)-4-Amino-5-oxopentanoate → 5-Aminolevulinate in the compartment i. KEGG R02272, no gene assigned.
- 2 5-Aminolevulinate → Porphobilinogen + 2 H2O in the compartment i. KEGG R00036, no gene assigned.
- 4 Porphobilinogen + H2O → Hydroxymethylbilane + 4 Ammonia in the compartment i. KEGG R00084, no gene assigned.
- Hydroxymethylbilane → Uroporphyrinogen III + H2O in the compartment i. KEGG R03165, no gene assigned.
- 2 S-Adenosyl-L-methionine + Uroporphyrinogen III → 2 S-Adenosyl-L-homocysteine + Precorrin 2 in the compartment i. KEGG R03194, no gene assigned.
- Precorrin 2 + NAD+ → Sirohydrochlorin + NADH + H+ in the compartment i. KEGG R03947, no gene assigned.
- 2 Cob(II)yrinate a,c diamide + Reduced FMN → 2 Cob(I)yrinate a,c diamide + FMN + 2 H+ in the compartment i. KEGG R05218, no gene assigned.
- Cob(I)yrinate a,c diamide + ATP + H+ → Adenosyl cobyrinate a,c diamide + Triphosphate in the compartment i. KEGG R05220, no gene assigned.
- Adenosyl cobyrinate a,c diamide + 4 L-Glutamine + 4 ATP + 4 H2O → Adenosyl cobyrinate hexaamide + 4 L-Glutamate + 4 Orthophosphate + 4 ADP in the compartment i. KEGG R05225, no gene assigned.
- ATP + Adenosyl cobyrinate hexaamide + (R)-1-Aminopropan-2-ol → ADP + Orthophosphate + Adenosyl cobinamide in the compartment i. KEGG R07302, no gene assigned.
- Adenosyl cobinamide + GTP → Adenosyl cobinamide phosphate + GDP in the compartment i. KEGG R06558, no gene assigned.
- Adenosyl cobinamide phosphate + GTP → Adenosine-GDP-cobinamide + Diphosphate in the compartment i. KEGG R05222, no gene assigned.
- Adenosyl cobinamide + ATP → Adenosyl cobinamide phosphate + ADP in the compartment i. KEGG R05221, no gene assigned.

Subsystem: Porphyrin and chlorophyll metabolism